AGORA2 Staphylococcus aureus M1093: Glutathione metabolism
Organism: Staphylococcus aureus M1093
6 reactions and 4 genes.

reaction | equation | compartment | EC | gene rule | PMID
5GLUP5T1: (5-Glutamyl)-peptide:amino-acid 5-glutamyltransferase | L-3-Cyanoalanine + L-glutamate + proton <-> gamma-Glutamyl-beta-cyanoalanine + Water | cytosol | 2.3.2.2 | U5O_RS16605 | -
5GLUP5T2: (5-Glutamyl)-peptide:amino-acid 5-glutamyltransferase | L-3-Cyanoalanine + L-glutamate + 2 proton -> gamma-Glutamyl-3-aminopropiononitrile + Carbon dioxide + Water | cytosol | 2.3.2.2 | U5O_RS16605 | -
AMPTASECG: Alanyl Aminopeptidase (Cys-Gly) | L-cysteinylglycine + Water -> L-cysteine + Glycine | cytosol | 3.4.11.1, 3.4.11.2, 3.4.11.23, 3.4.13.-, 3.4.13.18 | U5O_RS11965 or U5O_RS07200 or U5O_RS10080 | -
GLUCYS: Gamma-Glutamylcysteine Synthetase | ATP + L-cysteine + L-glutamate -> ADP + gamma-L-Glutamyl-L-cysteine + proton + hydrogenphosphate | cytosol | 6.3.2.2 | - | -
GTHS: Glutathione Synthetase | ATP + gamma-L-Glutamyl-L-cysteine + Glycine -> ADP + Reduced glutathione + proton + hydrogenphosphate | cytosol | 6.3.2.3 | - | -
GGTA: Gamma-glutamyltransferase | L-cysteinylglycine + L-glutamate -> Reduced glutathione + Water | cytosol | 2.3.2.2 | U5O_RS16605 | -